AGORA2 Streptococcus agalactiae CCUG 49100, a genome-scale metabolic model of Streptococcus agalactiae CCUG 49100: subsystems with one or two reactions

Benzoate degradation
1. 4-oxalocrotonate tautomerase, EC 5.3.2.6
   2-Hydroxymuconate ⇌ 4-Oxalocrotonate  (cytosol)
   Genes: SAG0080_RS112985

Zeatin biosynthesis
1. 2-Isopentenyl-diphosphate:ATP delta2-isopentenyltransferase
   ATP + Dimethylallyl diphosphate + H+ ⇌ Isopentenyladenosine-5-triphosphate + Diphosphate  (cytosol)
   Genes: folP or SAG0080_RS113150
2. 2-Isopentenyl-diphosphate:ADP delta2-isopentenyltransferase
   ADP + Dimethylallyl diphosphate + H+ ⇌ Isopnetenyladenosine-5-diphosphate + Diphosphate  (cytosol)
   Genes: SAG0080_RS113150 or folP

Toluene degradation
1. (3S)-3-Hydroxyacyl-CoA:NAD+ oxidoreductase
   (Hydroxymethylphenyl)succinyl-CoA + NAD+ ⇌ Benzoylsuccinyl-CoA + H+ + NADH  (cytosol)
   Genes: SAG0080_RS117775
2. 4-Carboxymethyl-4-methylbut-2-en-1,4-olide methylmutase
   4-Methylmuconolactone ⇌ 3-Methylmuconolactone  (cytosol)
   Genes: WP_001182532.1

Carbon fixation pathways in prokaryotes
1. 3-Hydroxypropionyl-CoA hydro-lyase
   3-hydroxypropanoyl-CoA(4-) ⇌ H2O + acryloyl-CoA(4-)  (cytosol)
   Genes: WP_000667365.1

Aminobenzoate degradation
1. 4-Nitrophenyl phosphate phosphohydrolase, EC 3.1.3.1, 3.1.3.2, 3.1.3.41
   4-nitrophenyl phosphate(2-) + H2O → H+ + phosphate + 4-Hydroxynitrobenzene, p-Nitrophenol  (cytosol)
   Genes: QOR44_RS06790
2. Mandelonitrile benzaldehyde-lyase
   Benzaldehyde cyanohydrin ⇌ Benzaldehyde + hydrogen cyanide  (cytosol)
   Genes: WP_000934329.1

Plant polysaccharide degradation
1. UDP-apiose:apigenin 7-O-beta-D-glucoside 2-O-beta-D-apiofuranosyltransferase
   Apigenin 7-O-beta-D-glucoside + UDP-apiose ⇌ Apigenin 7-O-[beta-D-apiosyl-(1->2)-beta-D-glucoside] + H+ + UDP  (cytosol)
   Genes: SAG0080_RS119855
2. Digalacturonate hydrolase
   Digalacturonate + H2O ⇌ 2 D-Galacturonate  (cytosol)
   Genes: SAG0080_RS114190

N-glycan degradation
1. CMP-N-acetylneuraminate:alpha-N-acetylneuraminyl-2,3-beta-D-galactoside alpha-2,8-N-acetylneuraminyltransferase
   CMP-N-acetyl-beta-neuraminate(2-) + alpha-N-acetylneuraminosyl-(2->3)-beta-D-galactosyl-(1->4)-beta-D-glucosylceramide(1-) ⇌ CMP + GD3 + H+  (cytosol)
   Genes: SAG0080_RS115570
2. CMP-N-acetylneuraminate:alpha-N-acetylneuraminyl-2,3-beta-D-galactoside alpha-2,8-N-acetylneuraminyltransferase
   alpha-N-Acetylneuraminyl-2,3-beta-D-galactosyl-R + CMP-N-acetyl-beta-neuraminate(2-) ⇌ alpha-N-Acetylneuraminyl-2,8-alpha-N-acetylneuraminyl-2,3-beta-D- galactosyl-R + CMP + H+  (cytosol)
   Genes: SAG0080_RS115570

Biotin metabolism
1. biotin-carboxyl-carrier-protein:carbon-dioxide ligase (ADP-forming)
   Holocarboxylase (biotin covalent bound to Lys residue of apoC) + ATP + Bicarbonate → ADP + Carboxybiotin-carboxyl-carrier protein + H+ + phosphate  (cytosol)
   Genes: (SAG0080_RS119630 and SAG0080_RS119620 and SAG0080_RS112355 and unknown gene) or WP_001084004.1
2. Biotin synthase, EC 2.8.1.6
   S-Adenosyl-L-methionine + Dethiobiotin + Sulfur → Biotin + 5-Deoxyadenosine + H+ + L-methionine  (cytosol)
   Genes: 1105271.3.1167.peg

Atrazine degradation
1. biuret amidohydrolase
   Biuret + H2O ⇌ Allophanate + Ammonium  (cytosol)
   Genes: def or WP_000594936.1 or SAG0080_RS114325 or SAG0080_RS119325
2. Biuret amidohydrolase
   Biuret + H2O + H+ ⇌ CO2 + Ammonium + Urea  (cytosol)
   Genes: SAG0080_RS114325 or def or WP_000594936.1 or SAG0080_RS119325

C5-branched dibasic acid metabolism
1. (3S)-citryl-CoA oxaloacetate-lyase (acetyl-CoA-forming)
   (3S)-Citryl-CoA ⇌ Acetyl-CoA + H+ + Oxaloacetate  (cytosol)
   Genes: SAG0080_RS118430 or WP_000134317.1
2. methyloxaloacetate carboxy-lyase (2-oxobutanoate-forming)
   2-Oxobutanoate + CO2 ⇌ H+ + Methyloxaloacetate  (cytosol)
   Genes: SAG0080_RS119370 or WP_000348826.1

Steroid metabolism
1. 3alpha,7alpha,24-trihydroxy-5beta-cholestanoyl-CoA oxidoreductase (NAD)
   25(S)-trihydroxycoprostanoyl-CoA + NAD+ ⇌ 3a,7a-Dihydroxy-5b-24-oxocholestanoyl-CoA + H+ + NADH  (cytosol)
   Genes: SAG0080_RS117775

tRNA Charging
1. glutamyl-tRNA reductase, EC 1.2.1.70
   L-Glutamyl-tRNA(Glu) + H+ + NADPH → L-Glutamate 1-semialdehyde + NADP+ + tRNA (Glu)  (cytosol)
2. Glutamyl-tRNA synthetase, EC 6.1.1.17
   ATP + L-glutamate + tRNA (Glu) → AMP + L-Glutamyl-tRNA(Glu) + Diphosphate  (cytosol)
   Genes: SAG0080_RS120060

Sphingolipid metabolism
1. Sphingomyelin Phosphodiesterase, EC 3.1.4.12
   H2O + sphingomyelin betaine → choline phosphate(1-) + N-acylsphingosine + H+  (cytosol)
   Genes: WP_000033919.1 or SAG0080_RS114105

Bile acid synthesis
1. Propanoyl Coenzyme A C-Acyltransferase cytosolic
   3a,7a-Dihydroxy-5b-24-oxocholestanoyl-CoA + CoA → chenodeoxycholoyl coenzyme a + Propanoyl-CoA  (cytosol)
   Genes: WP_000136506.1
2. Alcohol Dehydrogenase Bile Acid Biosynthesis
   NAD+ + 5beta-cholestane-3alpha,7alpha,26-triol ⇌ H+ + NADH + 3alpha,7alpha-dihydroxy-5beta-cholestan-26-al  (cytosol)
   Genes: SAG0080_RS120405 or QOR44_RS07990 or SAG0080_RS120410

Biosynthesis of siderophore group nonribosomal peptides
1. isochorismatase, EC 3.3.2.1
   H2O + Isochorismate → 2,3-Dihydro-2,3-dihydroxybenzoate + Pyruvate  (cytosol)
   Genes: WP_000128173.1 or SAG0080_RS117840 or WP_000158740.1

Lipopolysaccharide biosynthesis
1. 3-deoxy-manno-octulosonate cytidylyltransferase, EC 2.7.7.38
   CTP + 3-Deoxy-D-manno-2-octulosonate → CMP-3-deoxy-D-manno-octulosonate + Diphosphate  (cytosol)
   Genes: WP_000664688.1 or SAG0080_RS114235
2. dTDP-4-dehydrorhamnose reductase, reversible, EC 1.1.1.133
   dTDP-4-dehydro-6-deoxy-L-mannose(2-) + H+ + NADPH ⇌ dTDP-L-rhamnose + NADP+  (cytosol)
   Genes: SAG0080_RS118865 or SAG0080_RS118865

Histone phosphorylation
1. [Protein]-L-serine epimerase
   Protein serine ⇌ [Protein]-D-serine  (cytosol)
   Genes: SAG0080_RS118115 or racE
2. ATP:protein-L-histidine N(pi)-phosphotransferase
   ATP + Protein histidine → ADP + H+ + Protein N-pros-phosphohistidine  (cytosol)
   Genes: SAG0080_RS116215 or WP_000047534.1

Limonene and pinene degradation
1. cis-2-Methyl-5-isopropylhexa-2,5-dienal dehydrogenase
   cis-2-Methyl-5-isopropylhexa-2,5-dienal + H2O + NAD+ ⇌ cis-2-Methyl-5-isopropylhexa-2,5-dienoic acid + 2 H+ + NADH  (cytosol)
   Genes: WP_000542448.1 or SAG0080_RS110960
2. trans-2-Methyl-5-isopropylhexa-2,5-dienal dehydrogenase
   H2O + NAD+ + trans-2-Methyl-5-isopropylhexa-2,5-dienal ⇌ 2 H+ + NADH + trans-2-Methyl-5-isopropylhexa-2,5-dienoic acid  (cytosol)
   Genes: SAG0080_RS110960 or WP_000542448.1

Primary amine metabolism
1. N-Methyl-2-oxoglutaramate methylamidohydrolase
   H2O + N-Methyl-2-oxoglutaramate ⇌ 2-Oxoglutarate + methylammonium  (cytosol)
   Genes: WP_017645999.1 or WP_000824603.1 or WP_000392202.1

Citric acid cycle
1. ITP oxaloacetate carboxy lyase adding ITP phosphoenolpyruvate forming, irreversible
   ITP(3-) + Oxaloacetate → CO2 + IDP(3-) + Phosphoenolpyruvate  (cytosol)
   Genes: WP_000595814.1 or SAG0080_RS112920

Unassigned
1. Oxaloacetate Decarboxylase, EC 1.1.1.38, 1.1.1.40, 4.1.1.-, 4.1.1.3
   H+ + Oxaloacetate → CO2 + Pyruvate  (cytosol)
   Genes: SAG0080_RS119370 or WP_000348826.1
2. ATP:(R)-Glycerate 3-Phosphotransferase Ec:2.7.1.31
   ATP + D-glycerate → 3-Phospho-D-glycerate + ADP + H+  (cytosol)
   Genes: WP_000869908.1 or SAG0080_RS112175 or SAG0080_RS0110940 or SAG0080_RS111060

Cyanoamino acid metabolism
1. (Z)-phenylacetaldehyde-oxime hydro-lyase
   (Z)-Phenylacetaldehyde oxime ⇌ Benzyl cyanide + H2O  (cytosol)
   Genes: SAG0080_RS117720 or WP_000625941.1

Oxidative phosphorylation
1. Inorganic Diphosphatase, EC 3.6.1.1
   H2O + Diphosphate → H+ + 2 phosphate  (cytosol)
   Genes: SAG0080_RS119000 or QOR44_RS06870

Lipoate metabolism
1. RE1944, EC 2.3.1.65
   ATP + Lipoate ⇌ lipoyl-AMP(1-) + Diphosphate  (cytosol)
   Genes: SAG0080_RS112605 or SAG0080_RS112880

Selenoamino acid metabolism
1. Se-Adenosylselenohomocysteine Hydrolase, EC 3.3.1.1
   H2O + Se-Adenosylselenohomocysteine → Adenosine + Selenohomocysteine  (cytosol)
   Genes: WP_000128173.1 or SAG0080_RS117840 or WP_000158740.1
2. Selenate Adenylyltransferase, EC 2.7.7.4
   ATP + H+ + selenate → Adenylylselenate + Diphosphate  (cytosol)
   Genes: neuA

ROS detoxification
1. Superoxide Dismutase, EC 1.15.1.1
   2 H+ + 2 superoxide → Hydrogen peroxide + O2  (cytosol)
   Genes: SAG0080_RS112150
2. hydrogen peroxide reductase (thioredoxin), EC 1.11.1.7
   Hydrogen peroxide + Reduced thioredoxin → 2 H2O + Oxidized thioredoxin  (cytosol)
   Genes: SAG0080_RS117590

Taurine and hypotaurine metabolism
1. Hypotaurine:NAD+ Oxidoreductase
   H2O + Hypotaurine + NAD+ ⇌ H+ + NADH + Taurine  (cytosol)
   Genes: WP_000043877.1
2. L-arginine:taurine amidinotransferase
   L-arginine + Taurine ⇌ Ornithine + Taurocyamine  (cytosol)
   Genes: fsa or SAG0080_RS117065 or SAG0080_RS117430 or SAG0080_RS114865

Others
1. triphosphoribosyl-dephospho-CoA synthase
   ATP + Dephospho-CoA + H+ ⇌ Adenine + 2-(5-triphosphoribosyl)-3-dephospho-CoA  (cytosol)
   Genes: SAG0080_RS118185 or QOR44_RS02145 or upp or SAG0080_RS119165
2. Peptide-methionine thioredoxin-disulfide S-oxidoreductase
   H2O + Peptide-L-methionine + Oxidized thioredoxin ⇌ Peptide-L-methionine (R)-S-oxide + Reduced thioredoxin  (cytosol)
   Genes: SAG0080_RS112705

CoA catabolism
1. ATP:Pantothenate 4-Phosphotransferase, EC 2.7.1.33
   N-[(R)-pantothenoyl]-L-cysteinate + ATP ⇌ N-((R)-4-Phosphopantothenoyl)-L-cysteine + ADP + H+  (cytosol)
   Genes: SAG0080_RS112790